Cardiolipin Biosynthesis CL(22:6(4Z,7Z,10Z,13Z,16Z,19Z)/18:1(9Z)/20:5(5Z,8Z,11Z,14Z,17Z)/16:0) (SMP0241736)

Organism: Homo sapiens
Category: Metabolite Pathway / Metabolic

Reactions among these elements:
1. Dihydroxyacetone phosphate + NADH => Glycerol 3-phosphate + NAD; enzyme: Glycerol-3-phosphate dehydrogenase [NAD(+)], cytoplasmic (GPD1)
2. Docosahexaenoyl-CoA + Glycerol 3-phosphate => Coenzyme A + LysoPA(22:6(4Z,7Z,10Z,13Z,16Z,19Z)/0:0); enzyme: Glycerol-3-phosphate acyltransferase (GPAM)
3. LysoPA(22:6(4Z,7Z,10Z,13Z,16Z,19Z)/0:0) + Oleoyl-CoA => PA(22:6(4Z,7Z,10Z,13Z,16Z,19Z)/18:1(9Z)) + Coenzyme A; enzyme: 1-Acyl-sn-glycerol-3-phosphate acyltransferase epsilon (AGPAT5)
4. Cytidine triphosphate + PA(22:6(4Z,7Z,10Z,13Z,16Z,19Z)/18:1(9Z)) => Pyrophosphate + CDP-DG(22:6(4Z,7Z,10Z,13Z,16Z,19Z)/18:1(9Z)); enzyme: Phosphatidate cytidylyltransferase 2 (CDS2)
5. CDP-DG(22:6(4Z,7Z,10Z,13Z,16Z,19Z)/18:1(9Z)) + Glycerol 3-phosphate => PGP(22:6(4Z,7Z,10Z,13Z,16Z,19Z)/18:1(9Z)) + Cytidine monophosphate; enzyme: CDP-diacylglycerol--glycerol-3-phosphate 3-phosphatidyltransferase, mitochondrial (PGS1)

Proteins:
Glycerol-3-phosphate dehydrogenase [NAD(+)], cytoplasmic (GPD1, P21695); 1-Acyl-sn-glycerol-3-phosphate acyltransferase epsilon (AGPAT5, Q9NUQ2); Phosphatidate cytidylyltransferase 2 (CDS2, O95674); CDP-diacylglycerol--glycerol-3-phosphate 3-phosphatidyltransferase, mitochondrial (PGS1, Q32NB8); Phosphatidylglycerophosphatase and protein-tyrosine phosphatase 1 (PTPMT1, Q8WUK0); Cardiolipin synthase (CRLS1, Q9UJA2); Glycerol-3-phosphate acyltransferase

Genes in the diagram:
GPAM

Metabolites:
CDP-DG(22:6(4Z,7Z,10Z,13Z,16Z,19Z)/18:1(9Z)); Coenzyme A; Cytidine monophosphate; Cytidine triphosphate; Dihydroxyacetone phosphate; Docosahexaenoyl-CoA; Glycerol 3-phosphate; Hydrogen Ion; LysoPA(22:6(4Z,7Z,10Z,13Z,16Z,19Z)/0:0); NAD; NADH; Oleoyl-CoA; PA(22:6(4Z,7Z,10Z,13Z,16Z,19Z)/18:1(9Z)); PG(16:0/16:0); PGP(22:6(4Z,7Z,10Z,13Z,16Z,19Z)/18:1(9Z)); Phosphate; Pyrophosphate; Water

Description:
Cardiolipin (CL) is an important component of the inner mitochondrial membrane where it constitutes about 20% of the total lipid composition. It is essential for the optimal function of numerous enzymes that are involved in mitochondrial energy metabolism (Wikipedia). Cardiolipin biosynthesis occurs mainly in the mitochondria, but there also exists an alternative synthesis route for CDP-diacylglycerol that takes place in the endoplasmic reticulum. This second route may supplement this pathway. All membrane-localized enzymes are coloured dark green in the image. First, dihydroxyacetone phosphate (or glycerone phosphate) from glycolysis is used by the cytosolic enzyme glycerol-3-phosphate dehydrogenase [NAD(+)] to synthesize sn-glycerol 3-phosphate. Second, the mitochondrial outer membrane enzyme glycerol-3-phosphate acyltransferase esterifies an acyl-group to the sn-1 position of sn-glycerol 3-phosphate to form 1-acyl-sn-glycerol 3-phosphate (lysophosphatidic acid or LPA). Third, the enzyme 1-acyl-sn-glycerol-3-phosphate acyltransferase converts LPA into phosphatidic acid (PA or 1,2-diacyl-sn-glycerol 3-phosphate) by esterifying an acyl-group to the sn-2 position of the glycerol backbone. PA is then transferred to the inner mitochondrial membrane to continue cardiolipin synthesis. Fourth, magnesium-dependent phosphatidate cytidylyltransferase catalyzes the conversion of PA into CDP-diacylglycerol. Fifth, CDP-diacylglycerol--glycerol-3-phosphate 3-phosphatidyltransferase synthesizes phosphatidylglycerophosphate (PGP). Sixth, phosphatidylglycerophosphatase and protein-tyrosine phosphatase dephosphorylates PGP to form phosphatidylglycerol (PG). Last, cardiolipin synthase catalyzes the synthesis of cardiolipin by transferring a phosphatidyl group from a second CDP-diacylglycerol to PG. It requires a divalent metal cation cofactor.

References:
PMID 16678169, PMID 21173190, PMID 22409430, PMID 18238778, PMID 16460752, PMID 24549054, PMID 7772607, PMID 14702039, PMID 17974005